One subsystem of Path2Models BMID000000142192, a genome-scale metabolic model of Shewanella baltica BA175: 15 reactions and 15 genes.
The model assigns no subsystems; reactions are grouped by the KEGG pathway of their KEGG reaction, so a group may be only a fragment of its pathway. Arrows are two-way because the pipeline did not curate directions.

reaction | equation | compartment | EC | gene rule | PMID
ATP:L-aspartate 4-phosphotransferase | ATP + L-aspartate(1-) <-> 4-phosphonato-L-aspartic acid(2-) + ADP | intracellular | 2.7.2.4 | Sbal175_0628 or Sbal175_1238 or Sbal175_3056 or Sbal175_3638 | -
L-Aspartate-4-semialdehyde:NADP+ oxidoreductase (phosphorylating) | H(+) + 4-phosphonato-L-aspartic acid(2-) + NADPH <-> L-aspartate 4-semialdehyde + NADP(+) + phosphate | intracellular | 1.2.1.11 | Sbal175_1609 | -
L-Homoserine:NAD+ oxidoreductase | H(+) + NADH(2-) + L-aspartate 4-semialdehyde <-> L-homoserine zwitterion + NAD(+) | intracellular | 1.1.1.3 | Sbal175_0628 or Sbal175_3056 | -
L-homoserine:NADP+ oxidoreductase | H(+) + L-aspartate 4-semialdehyde + NADPH <-> L-homoserine zwitterion + NADP(+) | intracellular | 1.1.1.3 | Sbal175_0628 or Sbal175_3056 | -
2,3,4,5-Tetrahydrodipicolinate:NADP+ oxidoreductase | H(+) + NADPH + (S)-2,3-dihydrodipicolinate <-> (S)-2,3,4,5-tetrahydrodipicolinate(2-) + NADP(+) | intracellular | 1.3.1.26 | Sbal175_1058 | -
2,3,4,5-Tetrahydrodipicolinate:NAD+ oxidoreductase | H(+) + NADH(2-) + (S)-2,3-dihydrodipicolinate <-> (S)-2,3,4,5-tetrahydrodipicolinate(2-) + NAD(+) | intracellular | 1.3.1.26 | Sbal175_1058 | -
Succinyl-CoA:2,3,4,5-tetrahydropyridine-2,6-dicarboxylate N-succinyltransferase | H2O + (S)-2,3,4,5-tetrahydrodipicolinate(2-) + succinyl-CoA(5-) <-> CoA + L-2-succinylamino-6-oxoheptanedioate(3-) | intracellular | 2.3.1.117 | Sbal175_2886 | -
N-Succinyl-L-2,6-diaminoheptanedioate:2-oxoglutarate amino-transferase | L-2-succinylamino-6-oxoheptanedioate(3-) + L-glutamate <-> N-(3-carboxylatopropionyl)-LL-2,6-diaminopimelate(2-) + 2-oxoglutarate | intracellular | 2.6.1.17 | Sbal175_3675 | -
N-Succinyl-LL-2,6-diaminoheptanedioate amidohydrolase | succinate(2-) + (2S,6S)-2,6-diaminopimelic acid dizwitterion <-> N-(3-carboxylatopropionyl)-LL-2,6-diaminopimelate(2-) + H2O | intracellular | 3.5.1.18 | Sbal175_2017 | -
L-aspartate-4-semialdehyde hydro-lyase [adding pyruvate and cyclizing; (2S,4S)-4-hydroxy-2,3,4,5-tetrahydrodipicolinate-forming] | pyruvate + L-aspartate 4-semialdehyde <-> H(+) + H2O + (4S)-4-hydroxy-2,3,4,5-tetrahydro-(2S)-dipicolinate | intracellular | 4.3.3.-, 4.3.3.7 | Sbal175_1776 | -
UDP-N-acetylmuramoyl-L-alanyl-D-glutamyl-meso-2,6-diaminoheptanedioate:D-alanyl-D-alanine ligase(ADP-forming) | H(+) + UDP-N-acetylmuramoyl-L-alanyl-D-glutamyl-6-carboxy-L-lysyl-D-alanyl-D-alanine + ADP + phosphate <-> UDP-N-acetylmuramoyl-L-alanyl-D-gamma-glutamyl-meso-2,6-diaminoheptanedioate(4-) + ATP + D-alanyl-D-alanine | intracellular | 6.3.2.10, 6.3.2.15 | Sbal175_3842 | -
UDP-N-acetylmuramoyl-L-alanyl-D-glutamate:(L)-meso-2,6-diaminoheptanedioate gamma-ligase (ADP-forming) | H(+) + UDP-N-acetylmuramoyl-L-alanyl-D-gamma-glutamyl-meso-2,6-diaminoheptanedioate(4-) + ADP + phosphate <-> ATP + meso-2,6-diaminopimelic acid dizwitterion + UDP-N-acetylmuramoyl-L-alanyl-D-glutamate(4-) | intracellular | 6.3.2.13 | Sbal175_3843 | -
LL-2,6-Diaminoheptanedioate 2-epimerase | (2S,6S)-2,6-diaminopimelic acid dizwitterion <-> meso-2,6-diaminopimelic acid dizwitterion | intracellular | 5.1.1.7 | Sbal175_0415 | -
meso-2,6-diaminoheptanedioate carboxy-lyase (L-lysine-forming) | H(+) + meso-2,6-diaminopimelic acid dizwitterion <-> CO(2) + L-lysinium(1+) | intracellular | 4.1.1.20 | Sbal175_0414 | -
2-Hydroxybutane-1,2,4-tricarboxylate hydro-lyase | H2O + but-1-ene-1,2,4-tricarboxylate <-> (2R)-homocitrate | intracellular | 4.2.1.114, 4.2.1.36, 4.2.1.79 | Sbal175_0362 | -

Genes: Sbal175_0628, Sbal175_1238, Sbal175_3056, Sbal175_3638, Sbal175_1609, Sbal175_3842, Sbal175_1776, Sbal175_1058, Sbal175_2886, Sbal175_3675, Sbal175_2017, Sbal175_0415, Sbal175_0414, Sbal175_3843, Sbal175_0362

Subsystem: Lysine biosynthesis